One subsystem of Path2Models BMID000000141674, a genome-scale metabolic model of Methanocella conradii (strain DSM 24694 / JCM 17849 / CGMCC 1.5162 / HZ254): 4 reactions and 2 genes.
The model assigns no subsystems; reactions are grouped by the KEGG pathway of their KEGG reaction, so a group may be only a fragment of its pathway. Arrows are two-way because the pipeline did not curate directions.

reaction | equation | compartment | EC | gene rule | PMID
D-glyceraldehyde-3-phosphate aldose-ketose-isomerase | glycerone phosphate <-> D-glyceraldehyde 3-phosphate | intracellular | 5.3.1.1 | tpiA | -
1D-myo-Inositol 3-phosphate phosphohydrolase | H2O + 1D-myo-inositol 3-phosphate(2-) <-> myo-inositol + phosphate | intracellular | 3.1.3.25 | MTC_RS05220 | -
1D-myo-Inositol 4-phosphate phosphohydrolase | H2O + 1D-myo-inositol 4-phosphate(2-) <-> myo-inositol + phosphate | intracellular | 3.1.3.25 | MTC_RS05220 | -
1D-myo-Inositol 1-phosphate phosphohydrolase | H2O + 1D-myo-inositol 1-phosphate(2-) <-> myo-inositol + phosphate | intracellular | 3.1.3.25 | MTC_RS05220 | -

Genes: tpiA, MTC_RS05220

Subsystem: Inositol phosphate metabolism